AGORA2 Escherichia coli P0302308 3: Cholesterol metabolism
Organism: Escherichia coli P0302308 3
4 reactions and 3 genes.

1. Dimethylallyltranstransferase, EC 2.5.1.1
   Dimethylallyl diphosphate + Isopentenyl diphosphate => Geranyl diphosphate + Diphosphate  (cytosol)
   Genes: unknown gene and ECP03023083_RS03780 and ECP03023083_RS19340 and unknown gene
   Rhea 22411; KEGG R01658; MetaNetX MNXR97512

2. Geranyltranstransferase, EC 2.5.1.10
   Geranyl diphosphate + Isopentenyl diphosphate => Farnesyl diphosphate + Diphosphate  (cytosol)
   Genes: unknown gene and ECP03023083_RS19340 and ECP03023083_RS03780 and unknown gene
   Rhea 19364; KEGG R02003; MetaNetX MNXR99634

3. Farnesyltranstransferase, EC 2.5.1.29
   Farnesyl diphosphate + Isopentenyl diphosphate => 2-trans,6-trans,10-trans-geranylgeranyl diphosphate(3-) + Diphosphate  (cytosol)
   Genes: ECP03023083_RS19340
   MetaNetX MNXR55435

4. Farnesyltranstransferase (Trans, Trans, Cis-Geranylgeranyl Diphosphate-Generating), EC 2.5.1.-
   Farnesyl diphosphate + Isopentenyl diphosphate => Diphosphate + trans,trans,cis-Geranylgeranyl diphosphate  (cytosol)
   Genes: ECP03023083_RS02300
   MetaNetX MNXR99666